One subsystem of AGORA2 Salmonella enterica subsp enterica serovar Agona str 17 H 06, a genome-scale metabolic model of Salmonella enterica subsp enterica serovar Agona str 17 H 06, version 2.01: 20 reactions and 29 genes.

reaction | equation | compartment | EC | gene rule | PMID
3, 4-Dihydroxyphenylethyleneglycol:NAD+ Oxidoreductase | 3,4-Dihydroxymandelaldehyde + proton + Nicotinamide adenine dinucleotide - reduced <-> 3,4-Dihydroxyphenylethyleneglycol + Nicotinamide adenine dinucleotide | cytosol | 1.1.1.1 | SA17_RS27690 or SA17_RS18810 or WP_000152567.1 or WP_000864936.1 or SA17_RS19720 | -
3-Hydroxyphenylacetate,NADH:oxygen oxidoreductase (3-hydroxylating) | 3-Hydroxyphenylacetate + proton + Nicotinamide adenine dinucleotide - reduced + O2 -> (3,4-dihydroxyphenyl)acetate + Water + Nicotinamide adenine dinucleotide | cytosol | 1.14.13.3 | SA17_RS21405 | -
3,4-dihydroxyphenylacetate 2,3-dioxygenase | (3,4-dihydroxyphenyl)acetate + O2 -> 5-Carboxymethyl-2-hydroxymuconate semialdehyde + proton | cytosol | 1.13.11.15 | (SA17_RS21425 or WP_000516978.1) or (SA17_RS21425 or WP_000516978.1) | -
4 carboxy 2 hydroxymuconate 6 semialdehyde dehydrogenase | 5-Carboxymethyl-2-hydroxymuconate semialdehyde + Water + Nicotinamide adenine dinucleotide -> 5-Carboxymethyl-2-hydroxymuconate + 2 proton + Nicotinamide adenine dinucleotide - reduced | cytosol | 1.1.1.312 | SA17_RS21420 or WP_000723524.1 | -
5 carboxymethyl 2 hydroxymuconate delta isomerase | 5-Carboxymethyl-2-hydroxymuconate <-> 5-Carboxy-2-oxohept-3-enedioate | cytosol | 5.3.3.10 | SA17_RS21430 | -
5 carboxy 2 oxohept 3 enedioate decarboxylation | 5-Carboxy-2-oxohept-3-enedioate + proton -> 2-Hydroxyhepta-2-4-dienedioate + Carbon dioxide | cytosol | 4.1.1.68 | SA17_RS21415 | -
2-hydroxyhepta-2,4-diene-1,7-dioate isomerase | 2-Hydroxyhepta-2-4-dienedioate <-> 2-Oxohept-3-ene-1,7-dioate | cytosol | 4.1.1.68 | SA17_RS21415 or WP_000679210.1 | -
2-oxo-hept-3-ene-1,7-dioate hydratase | 2-Oxohept-3-ene-1,7-dioate + Water -> 2,4-Dihydroxyhept-2-enedioate | cytosol | 4.2.1.- | SA17_RS21435 or WP_000884794.1 | -
2,4-dihydroxyhept-2-ene-1,7-dioic acid aldolase | 2,4-Dihydroxyhept-2-enedioate -> Pyruvate + Succinic semialdehyde | cytosol | 4.1.2.52 | SA17_RS21440 | -
Gentisate:oxygen 1,2-oxidoreductase (decyclizing) | 2,5-dihydroxybenzoate + O2 <-> proton + Maleylpyruvate | cytosol | - | SA17_RS21790 or WP_001289857.1 | -
3-Maleylpyruvate cis-trans-isomerase | Maleylpyruvate <-> 3-Fumarylpyruvate | cytosol | - | WP_000861341.1 or WP_000969432.1 | -
Arogenate dehydrogenase (NAD+) | L-Arogenate + Nicotinamide adenine dinucleotide <-> Carbon dioxide + Nicotinamide adenine dinucleotide - reduced + L-tyrosine | cytosol | 1.3.1.43 | 1265613.3.2136_10_23.peg | -
2-iminoacetate synthase | S-Adenosyl-L-methionine + Nicotinamide adenine dinucleotide phosphate - reduced + L-tyrosine <-> 5-Deoxyadenosine + proton + Iminoglycine + L-methionine + Nicotinamide adenine dinucleotide phosphate + p-Cresol | cytosol | - | 1265613.3.4786.peg | -
Tyrosine Transaminase | 2-Oxoglutarate + L-tyrosine <-> 3-(4-hydroxyphenyl)pyruvate + L-glutamate | cytosol | 2.6.1.1, 2.6.1.5, 2.6.1.57, 2.6.1.9 | 1265613.3.1982_16.peg or 1265613.3.3149_21.peg or 1265613.3.3413_20.peg | -
4-Hydroxyphenylpyruvate:oxygen oxidoreductase (decarboxylating) | 2 3-(4-hydroxyphenyl)pyruvate + O2 -> 2 4-hydroxyphenylacetate + 2 Carbon dioxide | cytosol | - | WP_000815324.1 | -
4-hydroxyphenylacetate,nadh[c]:oxygen oxidoreductase (3-hydroxylating) | 4-hydroxyphenylacetate + proton + Nicotinamide adenine dinucleotide - reduced + O2 -> (3,4-dihydroxyphenyl)acetate + Water + Nicotinamide adenine dinucleotide | cytosol | 1.14.13.3 | SA17_RS21405 | -
prephenate dehydrogenase | Nicotinamide adenine dinucleotide + Prephenate -> 3-(4-hydroxyphenyl)pyruvate + Carbon dioxide + Nicotinamide adenine dinucleotide - reduced | cytosol | 1.3.1.12 | 1265613.3.2136_10_23.peg | -
PrephenateNADP+ oxidoreductase(decarboxylating) | Nicotinamide adenine dinucleotide phosphate + Prephenate -> 3-(4-hydroxyphenyl)pyruvate + Carbon dioxide + Nicotinamide adenine dinucleotide phosphate - reduced | cytosol | 1.3.1.13 | SA17_RS16595 | -
ATP:[protein]-L-tyrosine O-phosphotransferase (receptor-type) | ATP + proton + Protein tyrosine <-> Protein Tyrosine Phosphate + ADP | cytosol | - | WP_001145339.1 | -
Catechol O-Methyltransferase | S-Adenosyl-L-methionine + Tyramine -> N-methyltyraminium + S-Adenosyl-L-homocysteine + proton | cytosol | 2.1.1.6 | SA17_RS22550 | -

Subsystem: Tyrosine metabolism